One subsystem of 519441.6 (emmamglass/Bacterial_Pathogens_GENRE_Database), a genome-scale metabolic model of Streptobacillus moniliformis DSM 12112: 9 reactions and 4 genes.
The model file names no subsystems; reactions are grouped by the subsystem or pathway that their identifiers have in BiGG, VMH, KEGG or MetaCyc, so a group may be only a fragment of its pathway.
Identifiers like smf:Smon_1448 are KEGG genes, often of other species, which seem to stand in for this genome's matching genes.

1. Acyl-Coenzyme A Ligase, EC 6.2.1.3
   CoA + Palmitate + ATP → Palmitoyl-CoA + PPi + AMP + H+  (cytosol)
   Genes: smf:Smon_1448 or fva:FV113G1_24640 or smf:Smon_1449

2. (3R)-3-Hydroxypalmitoyl-[acyl-carrier-protein]:NADP+ oxidoreductase, EC 1.1.1.100, 2.3.1.85, 2.3.1.86
   R-3-hydroxypalmitoyl-acyl-carrierprotein- + NADP + 2 H+ ⇌ 3-oxohexadecanoyl-acp + NADPH  (cytosol)
   Genes: dwd:DSCW_59070

3. 3-Oxo-Dodecanoyl-[Acyl-Carrier Protein] Reductase, EC 1.1.1.100, 2.3.1.85, 2.3.1.86
   D-3-Hydroxydodecanoyl-[acp] + NADP ⇌ 3-oxododecanoyl-acp + NADPH  (cytosol)
   Genes: dwd:DSCW_59070

4. (3R)-3-Hydroxydecanoyl-[acyl-carrier-protein]:NADP+ oxidoreductase, EC 1.1.1.100, 2.3.1.85, 2.3.1.86
   (R)-3-Hydroxydecanoyl-[acyl-carrier protein] + NADP ⇌ 3-oxodecanoyl-acp + NADPH + H+  (cytosol)
   Genes: dwd:DSCW_59070

5. 3-oxoacyl-[acyl-carrier-protein] reductase, EC 1.1.1.100
   3-Oxostearoyl-[acp] + NADPH + H+ ⇌ 3-Hydroxystearoyl-[acp] + NADP  (cytosol)
   Genes: dwd:DSCW_59070

6. (3R)-3-Hydroxybutanoyl-[acyl-carrier protein]:NADP+ oxidoreductase, EC 1.1.1.100, 2.3.1.85, 2.3.1.86
   (R)-3-Hydroxybutanoyl-[acyl-carrier protein] + NADP ⇌ Acetoacetyl-ACP + NADPH  (cytosol)
   Genes: dwd:DSCW_59070

7. 3-Oxo-Meristoyl-[Acyl-Carrier Protein] Reductase, EC 1.1.1.100, 2.3.1.85, 2.3.1.86
   HMA + NADP ⇌ 3-oxotetradecanoyl-acp + NADPH  (cytosol)
   Genes: dwd:DSCW_59070

8. (3R)-3-Hydroxyoctanoyl-[acyl-carrier-protein]:NADP+ oxidoreductase, EC 1.1.1.100, 2.3.1.85, 2.3.1.86
   (R)-3-Hydroxyoctanoyl-[acyl-carrier protein] + NADP ⇌ 3-oxooctanoyl-acp + NADPH + H+  (cytosol)
   Genes: dwd:DSCW_59070

9. 3-Hydroxyhexanoyl-[Acyl-Carrier Protein] Reductase, EC 1.1.1.100, 2.3.1.85, 2.3.1.86
   D-3-Hydroxyhexanoyl-[acp] + NADP ⇌ 3-Oxohexanoyl-[acp] + NADPH  (cytosol)
   Genes: dwd:DSCW_59070

Subsystem: Fatty acid biosynthesis